Cationic antimicrobial peptide (CAMP) resistance - Streptococcus pneumoniae D39 (virulent serotype 2)
KEGG pathway spd01503
Organism: Streptococcus pneumoniae D39 (virulent serotype 2) (Prokaryotes > Bacteria > Bacilli > Streptococcus)
Derived from the reference map by orthology, which does not show that the pathway is active here.
Class: Human Diseases > Drug resistance: antimicrobial

Cationic antimicrobial peptides (CAMPs) play an important role in host defense against microbial infection and are key components of the innate immune response. These are found among all classes of life ranging from prokaryotes to humans. In addition to the natural peptides, thousands of synthetic variants have been produced. CAMPs weaken the integrity of the bacterial inner and outer membranes and subsequently kill bacterial cells. On the other hand, bacteria have developed a number of mechanisms against CAMPs. These resistance mechanisms include decreased affinity to CAMPs by substitution of anionic cell surface constituents with cationic molecules; biosynthesis and crosslinking of cell envelope components; external trapping mechanisms that bind or neutralize the CAMPs by direct secretion of proteins, or the release of CAMPs binding molecules from the host cell surface; membrane efflux pumps; and production of peptidases.

## Interactions and regulation (reference wiring, genes placed by orthology)
* Key: -> activation, -| inhibition, => induced expression, =| repressed expression, --- binding, -+- dissociation, ..> indirect effect, -/- lost interaction, ... state change.
* dltD --- dltB
* dltC --- D-Alanine

## Genes
* SPD_2068: serine protease [K04771; EC 3.4.21.107]
* SPD_0672: peptidyl-prolyl cis-trans isomerase, cyclophilin-type [K03767; EC 5.2.1.8]
* dltA (SPD_2005): D-alanine--poly(phosphoribitol) ligase subunit 1 [K03367; EC 6.1.1.13]
* dltB (SPD_2004): protein DltB [K03739]
* dltC (SPD_2003): D-alanine--poly(phosphoribitol) ligase subunit 2 [K14188; EC 6.1.1.13]
* dltD (SPD_2002): undecaprenol-phosphate-poly(glycerophosphate subunit) D-alanine transfer protein [K03740]
